Degradation of aromatic compounds - Moraxella catarrhalis 25239
KEGG pathway mcat01220
Organism: Moraxella catarrhalis 25239 (Prokaryotes > Bacteria > other Gammaproteobacteria > Moraxella)
Derived from the reference map by orthology, which does not show that the pathway is active here.
Class: Pathway map

[Reactions]
  2-Carboxy-2,5-dihydro-5-oxofuran-2-acetate => 2-Oxo-2,3-dihydrofuran-5-acetate. 2-Carboxy-2,5-dihydro-5-oxofuran-2-acetate <=> 2-Oxo-2,3-dihydrofuran-5-acetate + CO2 (R03470, EC 4.1.1.44). Catalysed by 4-carboxymuconolactone decarboxylase: MC25239_00513, MC25239_01181.
  1-Hydroxymethylnaphthalene => 1-Naphthaldehyde. 1-Hydroxymethylnaphthalene + NAD+ <=> 1-Naphthaldehyde + NADH + H+ (R06917, EC 1.1.1.1). Catalysed by S-(hydroxymethyl)glutathione dehydrogenase / alcohol dehydrogenase: frmA (MC25239_00459).
  (2-Naphthyl)methanol => 2-Naphthaldehyde. (2-Naphthyl)methanol + NAD+ <=> 2-Naphthaldehyde + NADH + H+ (R06927, EC 1.1.1.1). Catalysed by S-(hydroxymethyl)glutathione dehydrogenase / alcohol dehydrogenase: frmA.
